# Metabolic pathways - Rhizobium binxianense (part 3 of 7)
KEGG pathway rbin01100
Organism: Rhizobium binxianense (Prokaryotes > Bacteria > Alphaproteobacteria > Rhizobium)
Derived from the reference map by orthology, which does not show that the pathway is active here.

Betaine biosynthesis, choline => betaine (module M00555, complete in this genome):
1) Choline <=> Betaine aldehyde. Choline + Acceptor <=> Betaine aldehyde + Reduced acceptor (R01025, EC 1.1.99.1). Catalysed by choline dehydrogenase: betA (PO860_03765).
2) Betaine aldehyde <=> Betaine. Betaine aldehyde + NAD+ + H2O <=> Betaine + NADH + 2 H+ (R02565, EC 1.2.1.8). Catalysed by betaine-aldehyde dehydrogenase: betB (PO860_03770). Alternatively: Betaine aldehyde + NADP+ + H2O <=> Betaine + NADPH + 2 H+ (R02566, EC 1.2.1.8). Catalysed by betaine-aldehyde dehydrogenase: betB.

Assimilatory nitrate reduction, nitrate => ammonia (module M00531, complete in this genome):
1) Nitrate <=> Nitrite. Nitrite + Acceptor + H2O <=> Nitrate + Reduced acceptor (R00798, EC 1.7.99.-). Catalysed by assimilatory nitrate reductase catalytic subunit: PO860_07245.
2) Nitrite <=> Ammonia. Ammonia + 3 NAD+ + 2 H2O <=> Nitrite + 3 NADH + 3 H+ (R00787, EC 1.7.1.4). Catalysed by nitrite reductase [NAD(P)H] small subunit: nirD (PO860_07250); nitrite reductase [NAD(P)H] large subunit: nirB (PO860_07255). Alternatively: Ammonia + 3 NADP+ + 2 H2O <=> Nitrite + 3 NADPH + 3 H+ (R00789, EC 1.7.1.4). Catalysed by nitrite reductase [NAD(P)H] small subunit: nirD; nitrite reductase [NAD(P)H] large subunit: nirB.

Phosphatidylcholine (PC) biosynthesis, PE => PC (module M00091, complete in this genome):
1) Phosphatidylethanolamine <=> Phosphatidyl-N-methylethanolamine. S-Adenosyl-L-methionine + Phosphatidylethanolamine <=> S-Adenosyl-L-homocysteine + Phosphatidyl-N-methylethanolamine (R02056, EC 2.1.1.17). Catalysed by phosphatidylethanolamine/phosphatidyl-N-methylethanolamine N-methyltransferase: PO860_00485, PO860_04150, PO860_21980.
2) Phosphatidyl-N-methylethanolamine <=> Phosphatidyl-N-dimethylethanolamine. S-Adenosyl-L-methionine + Phosphatidyl-N-methylethanolamine <=> S-Adenosyl-L-homocysteine + Phosphatidyl-N-dimethylethanolamine (R03424, EC 2.1.1.71). Catalysed by phosphatidylethanolamine/phosphatidyl-N-methylethanolamine N-methyltransferase: PO860_00485, PO860_04150, PO860_21980.
3) Phosphatidyl-N-dimethylethanolamine <=> Phosphatidylcholine. S-Adenosyl-L-methionine + Phosphatidyl-N-dimethylethanolamine <=> S-Adenosyl-L-homocysteine + Phosphatidylcholine (R01320, EC 2.1.1.71). Catalysed by phosphatidylethanolamine/phosphatidyl-N-methylethanolamine N-methyltransferase: PO860_00485, PO860_04150, PO860_21980.

Phosphatidylethanolamine (PE) biosynthesis, PA => PS => PE (module M00093, complete in this genome):
1) Phosphatidate <=> CDP-diacylglycerol. CTP + Phosphatidate <=> Diphosphate + CDP-diacylglycerol (R01799, EC 2.7.7.41). Catalysed by phosphatidate cytidylyltransferase: PO860_08310.
2) CDP-diacylglycerol <=> Phosphatidylserine. CDP-diacylglycerol + L-Serine <=> CMP + Phosphatidylserine (R01800, EC 2.7.8.8). Catalysed by CDP-diacylglycerol---serine O-phosphatidyltransferase: pssA (PO860_05305).
3) Phosphatidylserine <=> Phosphatidylethanolamine. Phosphatidylserine <=> Phosphatidylethanolamine + CO2 (R02055, EC 4.1.1.65). Catalysed by phosphatidylserine decarboxylase: PO860_05310.

Arginine biosynthesis, ornithine => arginine (module M00844, complete in this genome):
1) Carbamoyl phosphate + L-Ornithine <=> L-Citrulline. Carbamoyl phosphate + L-Ornithine <=> Orthophosphate + L-Citrulline (R01398, EC 2.1.3.3). Catalysed by ornithine carbamoyltransferase: argF (PO860_00880).
2) L-Citrulline + L-Aspartate <=> N-(L-Arginino)succinate. ATP + L-Citrulline + L-Aspartate <=> AMP + Diphosphate + N-(L-Arginino)succinate (R01954, EC 6.3.4.5). Catalysed by argininosuccinate synthase: PO860_11675, PO860_19195.
3) N-(L-Arginino)succinate <=> L-Arginine + Fumarate. N-(L-Arginino)succinate <=> Fumarate + L-Arginine (R01086, EC 4.3.2.1). Catalysed by argininosuccinate lyase: argH (PO860_18510).

UDP-Xyl/L-Ara biosynthesis, UDP-Glc => UDP-Xyl => UDP-L-Ala (module M00997, complete in this genome):
1) UDP-glucose <=> UDP-glucuronate. UDP-glucose + H2O + 2 NAD+ <=> UDP-glucuronate + 2 NADH + 2 H+ (R00286, EC 1.1.1.22). Catalysed by UDPglucose 6-dehydrogenase: PO860_15430.
2) UDP-glucuronate <=> UDP-D-xylose. UDP-glucuronate <=> UDP-D-xylose + CO2 (R01384, EC 4.1.1.35). Catalysed by UDP-glucuronate decarboxylase: PO860_00950, PO860_15240, PO860_20645.
3) UDP-D-xylose <=> UDP-L-arabinose. UDP-L-arabinose <=> UDP-D-xylose (R01473, EC 5.1.3.5). Catalysed by UDP-arabinose 4-epimerase: galE (PO860_00945), galE (PO860_20650).

UDP-QuiNAc biosynthesis, UDP-GlcNAc => UDP-QuiNAc (module M01009, complete in this genome):
1) UDP-N-acetyl-alpha-D-glucosamine <=> UDP-2-acetamido-4-dehydro-2,6-dideoxyglucose. UDP-N-acetyl-alpha-D-glucosamine <=> UDP-2-acetamido-4-dehydro-2,6-dideoxyglucose + H2O (R10266, EC 4.2.1.135). Catalysed by UDP-N-acetylglucosamine 4,6-dehydratase: PO860_02045.
2) UDP-2-acetamido-4-dehydro-2,6-dideoxyglucose <=> UDP-2-acetamido-2,6-dideoxy-alpha-D-glucose. UDP-2-acetamido-4-dehydro-2,6-dideoxyglucose + NADPH + H+ <=> UDP-2-acetamido-2,6-dideoxy-alpha-D-glucose + NADP+ (R12556, EC 1.1.1.426). Catalysed by UDP-N-acetyl-alpha-D-quinovosamine dehydrogenase: PO860_13425. Alternatively: UDP-2-acetamido-4-dehydro-2,6-dideoxyglucose + NADH + H+ <=> UDP-2-acetamido-2,6-dideoxy-alpha-D-glucose + NAD+ (R12760, EC 1.1.1.426). Catalysed by UDP-N-acetyl-alpha-D-quinovosamine dehydrogenase: PO860_13425.

Cysteine biosynthesis, serine => cysteine (module M00021, complete in this genome):
1) L-Serine <=> O-Acetyl-L-serine. L-Serine + Acetyl-CoA <=> O-Acetyl-L-serine + CoA (R00586, EC 2.3.1.30). Catalysed by serine O-acetyltransferase: cysE (PO860_08200), cysE (PO860_17510).
2) O-Acetyl-L-serine + Hydrogen sulfide <=> L-Cysteine. O-Acetyl-L-serine + Hydrogen sulfide <=> L-Cysteine + Acetate (R00897, EC 2.5.1.47). Catalysed by cysteine synthase: PO860_07195, cysK (PO860_22060).

Polyamine biosynthesis, arginine => ornithine => putrescine (module M00134, complete in this genome):
1) L-Arginine <=> L-Ornithine. L-Arginine + H2O <=> L-Ornithine + Urea (R00551, EC 3.5.3.1). Catalysed by arginase: rocF (PO860_18815).
2) L-Ornithine <=> Putrescine. L-Ornithine <=> Putrescine + CO2 (R00670, EC 4.1.1.17). Catalysed by ornithine decarboxylase: odc2 (PO860_17560).

Glutathione biosynthesis, glutamate => glutathione (module M00118, complete in this genome):
1) L-Glutamate <=> gamma-L-Glutamyl-L-cysteine. ATP + L-Glutamate + L-Cysteine <=> ADP + Orthophosphate + gamma-L-Glutamyl-L-cysteine (R00894, EC 6.3.2.2). Catalysed by glutamate---cysteine ligase: PO860_02265.
2) gamma-L-Glutamyl-L-cysteine <=> Glutathione. ATP + gamma-L-Glutamyl-L-cysteine + Glycine <=> ADP + Orthophosphate + Glutathione (R00497, EC 6.3.2.3). Catalysed by glutathione synthase: gshB (PO860_22035).

CAM (Crassulacean acid metabolism), light (module M00169, complete in this genome):
1) (S)-Malate <=> Pyruvate + CO2. (S)-Malate + NADP+ <=> Pyruvate + CO2 + NADPH + H+ (R00216, EC 1.1.1.40). Catalysed by malate dehydrogenase (oxaloacetate-decarboxylating)(NADP+): PO860_00170, PO860_10240.
2) Pyruvate <=> Phosphoenolpyruvate. ATP + Pyruvate + Orthophosphate <=> AMP + Phosphoenolpyruvate + Diphosphate (R00206, EC 2.7.9.1). Catalysed by pyruvate, orthophosphate dikinase: ppdK (PO860_03270).

GDP-L-Fuc biosynthesis, GDP-Man => GDP-L-Fuc (module M01016, complete in this genome):
1) GDP-mannose <=> GDP-4-dehydro-6-deoxy-D-mannose. GDP-mannose <=> GDP-4-dehydro-6-deoxy-D-mannose + H2O (R00888, EC 4.2.1.47). Catalysed by GDPmannose 4,6-dehydratase: gmd (PO860_02105).
2) GDP-4-dehydro-6-deoxy-D-mannose <=> GDP-L-fucose. GDP-L-fucose + NADP+ <=> GDP-4-dehydro-6-deoxy-D-mannose + NADPH + H+ (R05692, EC 1.1.1.271). Catalysed by GDP-L-fucose synthase: PO860_02110.

beta-Oxidation (module M00087, partly present):
1) Palmitoyl-CoA <=> trans-Hexadec-2-enoyl-CoA. Palmitoyl-CoA + FAD <=> trans-Hexadec-2-enoyl-CoA + FADH2 (R01279, EC 1.3.8.7). Catalysed by acyl-CoA dehydrogenase: PO860_19590.
2) trans-Hexadec-2-enoyl-CoA <=> (S)-3-Hydroxyhexadecanoyl-CoA. (S)-3-Hydroxyhexadecanoyl-CoA <=> trans-Hexadec-2-enoyl-CoA + H2O (R04738, EC 4.2.1.17). Catalysed by enoyl-CoA hydratase: PO860_22225; 3-hydroxyacyl-CoA dehydrogenase / enoyl-CoA hydratase / 3-hydroxybutyryl-CoA epimerase: PO860_01120.
3) (S)-3-Hydroxyhexadecanoyl-CoA <=> 3-Oxopalmitoyl-CoA. (S)-3-Hydroxyhexadecanoyl-CoA + NAD+ <=> 3-Oxopalmitoyl-CoA + NADH + H+ (R04737, EC 1.1.1.35). Catalysed by 3-hydroxyacyl-CoA dehydrogenase / enoyl-CoA hydratase / 3-hydroxybutyryl-CoA epimerase: PO860_01120.
4) 3-Oxopalmitoyl-CoA <=> Tetradecanoyl-CoA + Acetyl-CoA. Reaction R03991. No gene is listed for this step.
5) Tetradecanoyl-CoA <=> trans-Tetradec-2-enoyl-CoA. Tetradecanoyl-CoA + FAD <=> trans-Tetradec-2-enoyl-CoA + FADH2 (R03990, EC 1.3.8.7). Catalysed by acyl-CoA dehydrogenase: PO860_19590.
6) trans-Tetradec-2-enoyl-CoA <=> (S)-3-Hydroxytetradecanoyl-CoA. (S)-3-Hydroxytetradecanoyl-CoA <=> trans-Tetradec-2-enoyl-CoA + H2O (R04740, EC 4.2.1.17). Catalysed by enoyl-CoA hydratase: PO860_22225; 3-hydroxyacyl-CoA dehydrogenase / enoyl-CoA hydratase / 3-hydroxybutyryl-CoA epimerase: PO860_01120.
7) (S)-3-Hydroxytetradecanoyl-CoA <=> 3-Oxotetradecanoyl-CoA. (S)-3-Hydroxytetradecanoyl-CoA + NAD+ <=> 3-Oxotetradecanoyl-CoA + NADH (R04739, EC 1.1.1.35). Catalysed by 3-hydroxyacyl-CoA dehydrogenase / enoyl-CoA hydratase / 3-hydroxybutyryl-CoA epimerase: PO860_01120.
8) 3-Oxotetradecanoyl-CoA <=> Lauroyl-CoA + Acetyl-CoA. Reaction R03858. No gene is listed for this step.
9) Lauroyl-CoA <=> 2-trans-Dodecenoyl-CoA. Lauroyl-CoA + FAD <=> 2-trans-Dodecenoyl-CoA + FADH2 (R03857, EC 1.3.8.7). Catalysed by acyl-CoA dehydrogenase: PO860_19590.
10) 2-trans-Dodecenoyl-CoA <=> (S)-3-Hydroxydodecanoyl-CoA. (S)-3-Hydroxydodecanoyl-CoA <=> 2-trans-Dodecenoyl-CoA + H2O (R04170, EC 4.2.1.17). Catalysed by enoyl-CoA hydratase: PO860_22225; 3-hydroxyacyl-CoA dehydrogenase / enoyl-CoA hydratase / 3-hydroxybutyryl-CoA epimerase: PO860_01120.
11) (S)-3-Hydroxydodecanoyl-CoA <=> 3-Oxododecanoyl-CoA. (S)-3-Hydroxydodecanoyl-CoA + NAD+ <=> 3-Oxododecanoyl-CoA + NADH + H+ (R04741, EC 1.1.1.35). Catalysed by 3-hydroxyacyl-CoA dehydrogenase / enoyl-CoA hydratase / 3-hydroxybutyryl-CoA epimerase: PO860_01120.
12) 3-Oxododecanoyl-CoA <=> Decanoyl-CoA + Acetyl-CoA. Reaction R04742. No gene is listed for this step.
13) Decanoyl-CoA <=> trans-Dec-2-enoyl-CoA. Decanoyl-CoA + FAD <=> trans-Dec-2-enoyl-CoA + FADH2 (R04754, EC 1.3.8.7). Catalysed by acyl-CoA dehydrogenase: PO860_19590.
14) trans-Dec-2-enoyl-CoA <=> (S)-Hydroxydecanoyl-CoA. (S)-Hydroxydecanoyl-CoA <=> trans-Dec-2-enoyl-CoA + H2O (R04744, EC 4.2.1.17). Catalysed by enoyl-CoA hydratase: PO860_22225; 3-hydroxyacyl-CoA dehydrogenase / enoyl-CoA hydratase / 3-hydroxybutyryl-CoA epimerase: PO860_01120.
15) (S)-Hydroxydecanoyl-CoA <=> 3-Oxodecanoyl-CoA. Reaction R04743. No gene is listed for this step.
16) 3-Oxodecanoyl-CoA <=> Octanoyl-CoA + Acetyl-CoA. Reaction R03778. No gene is listed for this step.
17) Octanoyl-CoA <=> trans-Oct-2-enoyl-CoA. Octanoyl-CoA + FAD <=> trans-Oct-2-enoyl-CoA + FADH2 (R03777, EC 1.3.8.7). Catalysed by acyl-CoA dehydrogenase: PO860_19590.
18) trans-Oct-2-enoyl-CoA <=> (S)-3-Hydroxyoctanoyl-CoA. (S)-3-Hydroxyoctanoyl-CoA <=> trans-Oct-2-enoyl-CoA + H2O (R04746, EC 4.2.1.17). Catalysed by enoyl-CoA hydratase: PO860_22225; 3-hydroxyacyl-CoA dehydrogenase / enoyl-CoA hydratase / 3-hydroxybutyryl-CoA epimerase: PO860_01120.
19) (S)-3-Hydroxyoctanoyl-CoA <=> 3-Oxooctanoyl-CoA. (S)-3-Hydroxyoctanoyl-CoA + NAD+ <=> 3-Oxooctanoyl-CoA + NADH + H+ (R04745, EC 1.1.1.35). Catalysed by 3-hydroxyacyl-CoA dehydrogenase / enoyl-CoA hydratase / 3-hydroxybutyryl-CoA epimerase: PO860_01120.
20) 3-Oxooctanoyl-CoA <=> Hexanoyl-CoA + Acetyl-CoA. Reaction R04747. No gene is listed for this step.
21) Hexanoyl-CoA <=> trans-Hex-2-enoyl-CoA. Hexanoyl-CoA + FAD <=> trans-Hex-2-enoyl-CoA + FADH2 (R04751, EC 1.3.8.7). Catalysed by acyl-CoA dehydrogenase: PO860_19590.
22) trans-Hex-2-enoyl-CoA <=> (S)-Hydroxyhexanoyl-CoA. (S)-Hydroxyhexanoyl-CoA <=> trans-Hex-2-enoyl-CoA + H2O (R04749, EC 4.2.1.17). Catalysed by enoyl-CoA hydratase: PO860_22225; 3-hydroxyacyl-CoA dehydrogenase / enoyl-CoA hydratase / 3-hydroxybutyryl-CoA epimerase: PO860_01120.
23) (S)-Hydroxyhexanoyl-CoA <=> 3-Oxohexanoyl-CoA. (S)-Hydroxyhexanoyl-CoA + NAD+ <=> 3-Oxohexanoyl-CoA + NADH + H+ (R04748, EC 1.1.1.35). Catalysed by 3-hydroxyacyl-CoA dehydrogenase / enoyl-CoA hydratase / 3-hydroxybutyryl-CoA epimerase: PO860_01120.
24) 3-Oxohexanoyl-CoA <=> Butanoyl-CoA + Acetyl-CoA. Acetyl-CoA + Butanoyl-CoA <=> CoA + 3-Oxohexanoyl-CoA (R01177, EC 2.3.1.9). Catalysed by acetyl-CoA C-acetyltransferase: PO860_01110, PO860_19725.
25) Butanoyl-CoA <=> Crotonoyl-CoA. Butanoyl-CoA + FAD <=> FADH2 + Crotonoyl-CoA (R01175, EC 1.3.8.7). Catalysed by acyl-CoA dehydrogenase: PO860_19590.
26) Crotonoyl-CoA <=> (S)-3-Hydroxybutanoyl-CoA. (S)-3-Hydroxybutanoyl-CoA <=> Crotonoyl-CoA + H2O (R03026, EC 4.2.1.150, 4.2.1.17). Catalysed by enoyl-CoA hydratase: PO860_22225; short-chain-enoyl-CoA hydratase: PO860_06855; 3-hydroxyacyl-CoA dehydrogenase / enoyl-CoA hydratase / 3-hydroxybutyryl-CoA epimerase: PO860_01120.
27) (S)-3-Hydroxybutanoyl-CoA <=> Acetoacetyl-CoA. (S)-3-Hydroxybutanoyl-CoA + NAD+ <=> Acetoacetyl-CoA + NADH + H+ (R01975, EC 1.1.1.35). Catalysed by 3-hydroxyacyl-CoA dehydrogenase / enoyl-CoA hydratase / 3-hydroxybutyryl-CoA epimerase: PO860_01120.
28) Acetoacetyl-CoA <=> Acetyl-CoA. 2 Acetyl-CoA <=> CoA + Acetoacetyl-CoA (R00238, EC 2.3.1.9). Catalysed by acetyl-CoA C-acetyltransferase: PO860_01110, PO860_19725.

KDO2-lipid A biosynthesis, Raetz pathway, LpxL-LpxM type (module M00060, partly present):
1) UDP-N-acetyl-alpha-D-glucosamine <=> UDP-3-O-(3-hydroxytetradecanoyl)-N-acetylglucosamine. (3R)-3-Hydroxytetradecanoyl-[acyl-carrier protein] + UDP-N-acetyl-alpha-D-glucosamine <=> Acyl-carrier protein + UDP-3-O-(3-hydroxytetradecanoyl)-N-acetylglucosamine (R04567, EC 2.3.1.129). Catalysed by UDP-N-acetylglucosamine acyltransferase: lpxA (PO860_08335).
2) UDP-3-O-(3-hydroxytetradecanoyl)-N-acetylglucosamine <=> UDP-3-O-(3-hydroxytetradecanoyl)-D-glucosamine. UDP-3-O-(3-hydroxytetradecanoyl)-N-acetylglucosamine + H2O <=> UDP-3-O-(3-hydroxytetradecanoyl)-D-glucosamine + Acetate (R04587, EC 3.5.1.108). Catalysed by UDP-3-O-[3-hydroxymyristoyl] N-acetylglucosamine deacetylase: lpxC (PO860_13355).
3) UDP-3-O-(3-hydroxytetradecanoyl)-D-glucosamine <=> UDP-2,3-bis(3-hydroxytetradecanoyl)glucosamine. UDP-3-O-(3-hydroxytetradecanoyl)-D-glucosamine + (3R)-3-Hydroxytetradecanoyl-[acyl-carrier protein] <=> UDP-2,3-bis(3-hydroxytetradecanoyl)glucosamine + Acyl-carrier protein (R04550, EC 2.3.1.191). Catalysed by UDP-3-O-[3-hydroxymyristoyl] glucosamine N-acyltransferase: lpxD (PO860_08325).
4) UDP-2,3-bis(3-hydroxytetradecanoyl)glucosamine <=> Lipid X. UDP-2,3-bis(3-hydroxytetradecanoyl)glucosamine + H2O <=> UMP + Lipid X (R04549, EC 3.6.1.54). Catalysed by UDP-2,3-diacylglucosamine hydrolase: PO860_08340.
5) UDP-2,3-bis(3-hydroxytetradecanoyl)glucosamine + Lipid X <=> Lipid A disaccharide. UDP-2,3-bis(3-hydroxytetradecanoyl)glucosamine + Lipid X <=> UDP + Lipid A disaccharide (R04606, EC 2.4.1.182). Catalysed by lipid-A-disaccharide synthase: lpxB (PO860_08345).
6) Lipid A disaccharide <=> 2,3,2'3'-Tetrakis(3-hydroxytetradecanoyl)-D-glucosaminyl-1,6-beta-D-glucosamine 1,4'-bisphosphate. ATP + Lipid A disaccharide <=> ADP + 2,3,2'3'-Tetrakis(3-hydroxytetradecanoyl)-D-glucosaminyl-1,6-beta-D-glucosamine 1,4'-bisphosphate (R04657, EC 2.7.1.130). Catalysed by tetraacyldisaccharide 4'-kinase: lpxK (PO860_02510).
7) 2,3,2'3'-Tetrakis(3-hydroxytetradecanoyl)-D-glucosaminyl-1,6-beta-D-glucosamine 1,4'-bisphosphate <=> 3-Deoxy-D-manno-octulosonyl-lipid IV(A). 2,3,2'3'-Tetrakis(3-hydroxytetradecanoyl)-D-glucosaminyl-1,6-beta-D-glucosamine 1,4'-bisphosphate + CMP-3-deoxy-D-manno-octulosonate <=> 3-Deoxy-D-manno-octulosonyl-lipid IV(A) + CMP (R04658, EC 2.4.99.12). Catalysed by 3-deoxy-D-manno-octulosonic-acid transferase: waaA (PO860_02500).
8) 3-Deoxy-D-manno-octulosonyl-lipid IV(A) <=> KDO2-lipid IVA. 3-Deoxy-D-manno-octulosonyl-lipid IV(A) + CMP-3-deoxy-D-manno-octulosonate <=> KDO2-lipid IVA + CMP (R05074, EC 2.4.99.13). Catalysed by 3-deoxy-D-manno-octulosonic-acid transferase: waaA.
9) KDO2-lipid IVA <=> Lauroyl-KDO2-lipid IV(A). Dodecanoyl-[acyl-carrier protein] + KDO2-lipid IVA <=> Lauroyl-KDO2-lipid IV(A) + Acyl-carrier protein (R05146, EC 2.3.1.241). Catalysed by Kdo2-lipid IVA lauroyltransferase/acyltransferase: PO860_10865.
10) Lauroyl-KDO2-lipid IV(A) <=> KDO2-lipid A. Reaction R05075. No gene is listed for this step.

Cobalamin biosynthesis, cobyrinate a,c-diamide => cobalamin (module M00122, partly present):
1) Cob(II)yrinate a,c diamide <=> Adenosyl cobyrinate a,c diamide. 2 ATP + 2 Cob(II)yrinate a,c diamide + [Reduced NADPH---hemoprotein reductase] <=> 2 Triphosphate + 2 Adenosyl cobyrinate a,c diamide + [Oxidized NADPH---hemoprotein reductase] (R12184, EC 2.5.1.17). Catalysed by cob(I)alamin adenosyltransferase: PO860_18480; cob(I)alamin adenosyltransferase: cobO (PO860_10960).
2) Adenosyl cobyrinate a,c diamide <=> Adenosyl cobyrinate hexaamide. Adenosyl cobyrinate a,c diamide + 4 L-Glutamine + 4 ATP + 4 H2O <=> Adenosyl cobyrinate hexaamide + 4 L-Glutamate + 4 Orthophosphate + 4 ADP (R05225, EC 6.3.5.10). Catalysed by adenosylcobyric acid synthase: PO860_10995.
3) Adenosyl cobyrinate hexaamide <=> Adenosyl cobinamide. ATP + Adenosyl cobyrinate hexaamide + (R)-1-Aminopropan-2-ol <=> ADP + Orthophosphate + Adenosyl cobinamide (R07302, EC 6.3.1.10). Catalysed by cobalamin biosynthesis protein CobC: cobD (PO860_10915); adenosylcobinamide-phosphate synthase: cbiB (PO860_10910).
4) Adenosyl cobinamide <=> Adenosyl cobinamide phosphate. Adenosyl cobinamide + ATP <=> Adenosyl cobinamide phosphate + ADP (R05221, EC 2.7.1.156). Catalysed by adenosylcobinamide kinase / adenosylcobinamide-phosphate guanylyltransferase: cobU (PO860_10975). Alternatively: Adenosyl cobinamide + GTP <=> Adenosyl cobinamide phosphate + GDP (R06558, EC 2.7.1.156). Catalysed by adenosylcobinamide kinase / adenosylcobinamide-phosphate guanylyltransferase: cobU.
  Alternative to steps 3-4: Adenosyl cobyrinate hexaamide <=> Adenosyl cobinamide phosphate. Adenosyl cobyrinate hexaamide + D-1-Aminopropan-2-ol O-phosphate + ATP <=> Adenosyl cobinamide phosphate + ADP + Orthophosphate (R06529, EC 6.3.1.10). Catalysed by cobalamin biosynthesis protein CobC: cobD; adenosylcobinamide-phosphate synthase: cbiB.
5) Adenosyl cobinamide phosphate <=> Adenosine-GDP-cobinamide. Adenosyl cobinamide phosphate + GTP <=> Adenosine-GDP-cobinamide + Diphosphate (R05222, EC 2.7.7.62). Catalysed by adenosylcobinamide kinase / adenosylcobinamide-phosphate guanylyltransferase: cobU.
6) New starting compound: Dimethylbenzimidazole <=> N1-(5-Phospho-alpha-D-ribosyl)-5,6-dimethylbenzimidazole. Nicotinate D-ribonucleotide + Dimethylbenzimidazole <=> Nicotinate + N1-(5-Phospho-alpha-D-ribosyl)-5,6-dimethylbenzimidazole + H+ (R04148, EC 2.4.2.21). Catalysed by nicotinate-nucleotide--dimethylbenzimidazole phosphoribosyltransferase: cobT (PO860_10700).
7) N1-(5-Phospho-alpha-D-ribosyl)-5,6-dimethylbenzimidazole <=> alpha-Ribazole. Reaction R04594. No gene is listed for this step.
8) Adenosine-GDP-cobinamide + alpha-Ribazole <=> Cobamide coenzyme. Cobamide coenzyme + GMP <=> Adenosine-GDP-cobinamide + alpha-Ribazole (R05223, EC 2.7.8.26). Catalysed by adenosylcobinamide-GDP ribazoletransferase: PO860_10705.

Riboflavin biosynthesis, plants and bacteria, GTP => riboflavin/FMN/FAD (module M00125, partly present):
1) GTP <=> 2,5-Diamino-6-(5-phospho-D-ribosylamino)pyrimidin-4(3H)-one. GTP + 4 H2O <=> Formate + 2,5-Diamino-6-(5-phospho-D-ribosylamino)pyrimidin-4(3H)-one + 2 Orthophosphate (R00425, EC 3.5.4.25). Catalysed by 3,4-dihydroxy 2-butanone 4-phosphate synthase / GTP cyclohydrolase II: ribB (PO860_02920).
2) 2,5-Diamino-6-(5-phospho-D-ribosylamino)pyrimidin-4(3H)-one <=> 5-Amino-6-(5'-phosphoribosylamino)uracil. 2,5-Diamino-6-(5-phospho-D-ribosylamino)pyrimidin-4(3H)-one + H2O <=> 5-Amino-6-(5'-phosphoribosylamino)uracil + Ammonia (R03459, EC 3.5.4.26). Catalysed by diaminohydroxyphosphoribosylaminopyrimidine deaminase / 5-amino-6-(5-phosphoribosylamino)uracil reductase: ribD (PO860_05780).
3) 5-Amino-6-(5'-phosphoribosylamino)uracil <=> 5-Amino-6-(5'-phospho-D-ribitylamino)uracil. 5-Amino-6-(5'-phospho-D-ribitylamino)uracil + NADP+ <=> 5-Amino-6-(5'-phosphoribosylamino)uracil + NADPH + H+ (R03458, EC 1.1.1.193). Catalysed by diaminohydroxyphosphoribosylaminopyrimidine deaminase / 5-amino-6-(5-phosphoribosylamino)uracil reductase: ribD.
4) 5-Amino-6-(5'-phospho-D-ribitylamino)uracil <=> 5-Amino-6-(1-D-ribitylamino)uracil. Reaction R07280. No gene is listed for this step.
5) New starting compound: D-Ribulose 5-phosphate <=> L-3,4-Dihydroxybutan-2-one 4-phosphate. D-Ribulose 5-phosphate <=> L-3,4-Dihydroxybutan-2-one 4-phosphate + Formate (R07281, EC 4.1.99.12). Catalysed by 3,4-dihydroxy 2-butanone 4-phosphate synthase / GTP cyclohydrolase II: ribB.
6) 5-Amino-6-(1-D-ribitylamino)uracil + L-3,4-Dihydroxybutan-2-one 4-phosphate <=> 6,7-Dimethyl-8-(D-ribityl)lumazine. 5-Amino-6-(1-D-ribitylamino)uracil + L-3,4-Dihydroxybutan-2-one 4-phosphate <=> 6,7-Dimethyl-8-(D-ribityl)lumazine + 2 H2O + Orthophosphate (R04457, EC 2.5.1.78). Catalysed by 6,7-dimethyl-8-ribityllumazine synthase: ribH (PO860_05805), PO860_12295.
7) 6,7-Dimethyl-8-(D-ribityl)lumazine <=> Riboflavin. 2 6,7-Dimethyl-8-(D-ribityl)lumazine <=> Riboflavin + 5-Amino-6-(1-D-ribitylamino)uracil (R00066, EC 2.5.1.9). Catalysed by riboflavin synthase: PO860_05785.
8) Riboflavin <=> FMN. ATP + Riboflavin <=> ADP + FMN (R00549, EC 2.7.1.26). Catalysed by riboflavin kinase / FMN adenylyltransferase: PO860_02425.
9) FMN <=> FAD. ATP + FMN <=> Diphosphate + FAD (R00161, EC 2.7.7.2). Catalysed by riboflavin kinase / FMN adenylyltransferase: PO860_02425.

Methionine biosynthesis, aspartate => homoserine => methionine (module M00017, partly present):
1) L-Aspartate <=> 4-Phospho-L-aspartate. Reaction R00480 (PO860_18315), as in step 1 of module M00016.
2) 4-Phospho-L-aspartate <=> L-Aspartate 4-semialdehyde. Reaction R02291 (PO860_20135), as in step 2 of module M00016.
3) L-Aspartate 4-semialdehyde <=> L-Homoserine. Reaction R01773 (PO860_07755), as in step 3 of module M00018. Alternatively: Reaction R01775 (PO860_07755), as in step 3 of module M00018.
4) L-Homoserine <=> O-Succinyl-L-homoserine. Succinyl-CoA + L-Homoserine <=> CoA + O-Succinyl-L-homoserine (R01777, EC 2.3.1.46). Catalysed by homoserine O-succinyltransferase/O-acetyltransferase: metA (PO860_19640).
5) O-Succinyl-L-homoserine <=> L-Cystathionine. Reaction R03260. No gene is listed for this step.
6) From the product of step 3: L-Homoserine <=> O-Phospho-L-homoserine. Reaction R01771 (PO860_03050), as in step 4 of module M00018.
7) O-Phospho-L-homoserine <=> L-Cystathionine. Reaction R13363. No gene is listed for this step.
8) L-Cystathionine <=> L-Homocysteine. L-Cystathionine + H2O <=> L-Homocysteine + Ammonia + Pyruvate (R01286, EC 4.4.1.13). Catalysed by cysteine-S-conjugate beta-lyase: PO860_08180.
9) L-Homocysteine <=> L-Methionine. 5-Methyltetrahydrofolate + L-Homocysteine <=> Tetrahydrofolate + L-Methionine (R00946, EC 2.1.1.13). Catalysed by 5-methyltetrahydrofolate--homocysteine methyltransferase: metH (PO860_13750).

Heme biosynthesis, plants and bacteria, glutamate => heme (module M00121, partly present):
1) L-Glutamate <=> L-Glutamyl-tRNA(Glu). tRNA(Glu) + L-Glutamate + ATP <=> L-Glutamyl-tRNA(Glu) + Diphosphate + AMP (R05578, EC 6.1.1.17). Catalysed by glutamyl-tRNA synthetase: gltX (PO860_17705).
2) L-Glutamyl-tRNA(Glu) <=> (S)-4-Amino-5-oxopentanoate. Reaction R04109. No gene is listed for this step.
3) (S)-4-Amino-5-oxopentanoate <=> 5-Aminolevulinate. Reaction R02272. No gene is listed for this step.
4) 5-Aminolevulinate <=> Porphobilinogen. 2 5-Aminolevulinate <=> Porphobilinogen + 2 H2O (R00036, EC 4.2.1.24). Catalysed by porphobilinogen synthase: hemB (PO860_05750).
5) Porphobilinogen <=> Hydroxymethylbilane. 4 Porphobilinogen + H2O <=> Hydroxymethylbilane + 4 Ammonia (R00084, EC 2.5.1.61). Catalysed by hydroxymethylbilane synthase: hemC (PO860_19105).
6) Hydroxymethylbilane <=> Uroporphyrinogen III. Hydroxymethylbilane <=> Uroporphyrinogen III + H2O (R03165, EC 4.2.1.75). Catalysed by uroporphyrinogen-III synthase: PO860_19110.
7) Uroporphyrinogen III <=> Coproporphyrinogen III. Uroporphyrinogen III <=> Coproporphyrinogen III + 4 CO2 (R03197, EC 4.1.1.37). Catalysed by uroporphyrinogen decarboxylase: hemE (PO860_20270).
8) Coproporphyrinogen III <=> Protoporphyrinogen IX. Coproporphyrinogen III + Oxygen <=> Protoporphyrinogen IX + 2 CO2 + 2 H2O (R03220, EC 1.3.3.3). Catalysed by coproporphyrinogen III oxidase: hemF (PO860_14495).
9) Protoporphyrinogen IX <=> Protoporphyrin. Protoporphyrinogen IX + 3 Acceptor <=> Protoporphyrin + 3 Reduced acceptor (R12605, EC 1.3.99.-). Catalysed by protoporphyrinogen IX oxidase: hemJ (PO860_20265).
10) Protoporphyrin <=> Heme. Protoporphyrin + Fe2+ <=> Heme + 2 H+ (R00310, EC 4.98.1.1). Catalysed by protoporphyrin/coproporphyrin ferrochelatase: hemH (PO860_17130).

C5 isoprenoid biosynthesis, non-mevalonate pathway (module M00096, partly present):
1) D-Glyceraldehyde 3-phosphate + Pyruvate <=> 1-Deoxy-D-xylulose 5-phosphate. Pyruvate + D-Glyceraldehyde 3-phosphate <=> 1-Deoxy-D-xylulose 5-phosphate + CO2 (R05636, EC 2.2.1.7). Catalysed by 1-deoxy-D-xylulose-5-phosphate synthase: dxs (PO860_02840).
2) 1-Deoxy-D-xylulose 5-phosphate <=> 2-C-Methyl-D-erythritol 4-phosphate. 2-C-Methyl-D-erythritol 4-phosphate + NADP+ <=> 1-Deoxy-D-xylulose 5-phosphate + NADPH + H+ (R05688, EC 1.1.1.267). Catalysed by 1-deoxy-D-xylulose-5-phosphate reductoisomerase: dxr (PO860_18755).
3) 2-C-Methyl-D-erythritol 4-phosphate <=> 4-(Cytidine 5'-diphospho)-2-C-methyl-D-erythritol. 2-C-Methyl-D-erythritol 4-phosphate + CTP <=> 4-(Cytidine 5'-diphospho)-2-C-methyl-D-erythritol + Diphosphate (R05633, EC 2.7.7.60). Catalysed by 2-C-methyl-D-erythritol 4-phosphate cytidylyltransferase / 2-C-methyl-D-erythritol 2,4-cyclodiphosphate synthase: PO860_08445.
4) 4-(Cytidine 5'-diphospho)-2-C-methyl-D-erythritol <=> 2-Phospho-4-(cytidine 5'-diphospho)-2-C-methyl-D-erythritol. 4-(Cytidine 5'-diphospho)-2-C-methyl-D-erythritol + ATP <=> 2-Phospho-4-(cytidine 5'-diphospho)-2-C-methyl-D-erythritol + ADP (R05634, EC 2.7.1.148). Catalysed by 4-diphosphocytidyl-2-C-methyl-D-erythritol kinase: PO860_02640.
5) 2-Phospho-4-(cytidine 5'-diphospho)-2-C-methyl-D-erythritol <=> 2-C-Methyl-D-erythritol 2,4-cyclodiphosphate. 2-Phospho-4-(cytidine 5'-diphospho)-2-C-methyl-D-erythritol <=> 2-C-Methyl-D-erythritol 2,4-cyclodiphosphate + CMP (R05637, EC 4.6.1.12). Catalysed by 2-C-methyl-D-erythritol 4-phosphate cytidylyltransferase / 2-C-methyl-D-erythritol 2,4-cyclodiphosphate synthase: PO860_08445.
6) 2-C-Methyl-D-erythritol 2,4-cyclodiphosphate <=> 1-Hydroxy-2-methyl-2-butenyl 4-diphosphate. 2-C-Methyl-D-erythritol 2,4-cyclodiphosphate + 2 Reduced ferredoxin <=> 1-Hydroxy-2-methyl-2-butenyl 4-diphosphate + H2O + 2 Oxidized ferredoxin (R08689, EC 1.17.7.1). Catalysed by (E)-4-hydroxy-3-methylbut-2-enyl-diphosphate synthase: ispG (PO860_19770). Alternatively: 1-Hydroxy-2-methyl-2-butenyl 4-diphosphate + H2O + Oxidized flavodoxin <=> 2-C-Methyl-D-erythritol 2,4-cyclodiphosphate + Reduced flavodoxin (R10859, EC 1.17.7.3). Catalysed by (E)-4-hydroxy-3-methylbut-2-enyl-diphosphate synthase: ispG.
7) 1-Hydroxy-2-methyl-2-butenyl 4-diphosphate <=> Isopentenyl diphosphate. 1-Hydroxy-2-methyl-2-butenyl 4-diphosphate + 2 Reduced ferredoxin + 2 H+ <=> Isopentenyl diphosphate + 2 Oxidized ferredoxin + H2O (R05884, EC 1.17.7.4). Catalysed by 4-hydroxy-3-methylbut-2-en-1-yl diphosphate reductase: ispH (PO860_03045).
8) Isopentenyl diphosphate <=> Dimethylallyl diphosphate. Reaction R01123. No gene is listed for this step.

Pimeloyl-ACP biosynthesis, BioC-BioH pathway, malonyl-ACP => pimeloyl-ACP (module M00572, partly present):
1) Malonyl-[acyl-carrier protein] <=> Malonyl-[acp] methyl ester. Reaction R09543. No gene is listed for this step.
2) Malonyl-[acp] methyl ester <=> 3-Ketoglutaryl-[acp] methyl ester. Malonyl-[acp] methyl ester + Malonyl-[acyl-carrier protein] <=> 3-Ketoglutaryl-[acp] methyl ester + CO2 + Acyl-carrier protein (R10115, EC 2.3.1.179, 2.3.1.41). Catalysed by 3-oxoacyl-[acyl-carrier-protein] synthase I: fabB; 3-oxoacyl-[acyl-carrier-protein] synthase II: fabF, PO860_10875, PO860_10880.
3) 3-Ketoglutaryl-[acp] methyl ester <=> 3-Hydroxyglutaryl-[acp] methyl ester. 3-Ketoglutaryl-[acp] methyl ester + NADPH + H+ <=> 3-Hydroxyglutaryl-[acp] methyl ester + NADP+ (R10116, EC 1.1.1.100). Catalysed by 3-oxoacyl-[acyl-carrier protein] reductase: PO860_03525, PO860_04805, fabG, PO860_16015, PO860_18870.
4) 3-Hydroxyglutaryl-[acp] methyl ester <=> Enoylglutaryl-[acp] methyl ester. 3-Hydroxyglutaryl-[acp] methyl ester <=> Enoylglutaryl-[acp] methyl ester + H2O (R10117, EC 4.2.1.59). Catalysed by 3-hydroxyacyl-[acyl-carrier-protein] dehydratase: fabZ, PO860_10885.
5) Enoylglutaryl-[acp] methyl ester <=> Glutaryl-[acp] methyl ester. Enoylglutaryl-[acp] methyl ester + NADPH + H+ <=> Glutaryl-[acp] methyl ester + NADP+ (R10118, EC 1.3.1.10). Catalysed by enoyl-[acyl-carrier protein] reductase I: fabI.
6) Glutaryl-[acp] methyl ester <=> 3-Ketopimeloyl-[acp] methyl ester. Glutaryl-[acp] methyl ester + Malonyl-[acyl-carrier protein] <=> 3-Ketopimeloyl-[acp] methyl ester + CO2 + Acyl-carrier protein (R10119, EC 2.3.1.179, 2.3.1.41). Catalysed by 3-oxoacyl-[acyl-carrier-protein] synthase I: fabB; 3-oxoacyl-[acyl-carrier-protein] synthase II: fabF, PO860_10875, PO860_10880.
7) 3-Ketopimeloyl-[acp] methyl ester <=> 3-Hydroxypimeloyl-[acp] methyl ester. 3-Ketopimeloyl-[acp] methyl ester + NADPH + H+ <=> 3-Hydroxypimeloyl-[acp] methyl ester + NADP+ (R10120, EC 1.1.1.100). Catalysed by 3-oxoacyl-[acyl-carrier protein] reductase: PO860_03525, PO860_04805, fabG, PO860_16015, PO860_18870.
8) 3-Hydroxypimeloyl-[acp] methyl ester <=> Enoylpimeloyl-[acp] methyl ester. 3-Hydroxypimeloyl-[acp] methyl ester <=> Enoylpimeloyl-[acp] methyl ester + H2O (R10121, EC 4.2.1.59). Catalysed by 3-hydroxyacyl-[acyl-carrier-protein] dehydratase: fabZ, PO860_10885.
9) Enoylpimeloyl-[acp] methyl ester <=> Pimeloyl-[acyl-carrier protein] methyl ester. Enoylpimeloyl-[acp] methyl ester + NADPH + H+ <=> Pimeloyl-[acyl-carrier protein] methyl ester + NADP+ (R10122, EC 1.3.1.10). Catalysed by enoyl-[acyl-carrier protein] reductase I: fabI.
10) Pimeloyl-[acyl-carrier protein] methyl ester <=> Pimeloyl-[acyl-carrier protein]. Reaction R09725. No gene is listed for this step.

De novo pyrimidine biosynthesis, glutamine (+ PRPP) => UMP (module M00051, partly present):
1) L-Glutamine <=> Carbamoyl phosphate. 2 ATP + L-Glutamine + HCO3- + H2O <=> 2 ADP + Orthophosphate + L-Glutamate + Carbamoyl phosphate (R00575, EC 6.3.5.5). Catalysed by carbamoyl-phosphate synthase large subunit: carB (PO860_14095); carbamoyl-phosphate synthase small subunit: carA (PO860_14065).
2) Carbamoyl phosphate <=> N-Carbamoyl-L-aspartate. Carbamoyl phosphate + L-Aspartate <=> Orthophosphate + N-Carbamoyl-L-aspartate (R01397, EC 2.1.3.2). Catalysed by aspartate carbamoyltransferase catalytic subunit: PO860_06430.
3) N-Carbamoyl-L-aspartate <=> (S)-Dihydroorotate. (S)-Dihydroorotate + H2O <=> N-Carbamoyl-L-aspartate (R01993, EC 3.5.2.3). Catalysed by dihydroorotase: pyrC (PO860_00625), PO860_06425.
4) (S)-Dihydroorotate <=> Orotate. (S)-Dihydroorotate + Quinone <=> Orotate + Hydroquinone (R01868, EC 1.3.5.2). Catalysed by dihydroorotate dehydrogenase: PO860_01010.
5) Orotate + 5-Phospho-alpha-D-ribose 1-diphosphate <=> Orotidine 5'-phosphate. Orotidine 5'-phosphate + Diphosphate <=> Orotate + 5-Phospho-alpha-D-ribose 1-diphosphate (R01870, EC 2.4.2.10). Catalysed by orotate phosphoribosyltransferase: PO860_00660.
6) Orotidine 5'-phosphate <=> UMP. Orotidine 5'-phosphate <=> UMP + CO2 (R00965, EC 4.1.1.23). Catalysed by orotidine-5'-phosphate decarboxylase: pyrF (PO860_21970).

Ubiquinone biosynthesis, prokaryotes, chorismate (+ polyprenyl-PP) => ubiquinol (module M00117, partly present):
1) Chorismate <=> 4-Hydroxybenzoate. Reaction R01302. No gene is listed for this step.
2) 4-Hydroxybenzoate + all-trans-Polyprenyl diphosphate <=> 4-Hydroxy-3-polyprenylbenzoate. all-trans-Polyprenyl diphosphate + 4-Hydroxybenzoate <=> 4-Hydroxy-3-polyprenylbenzoate + Diphosphate (R05000, EC 2.5.1.39). Catalysed by 4-hydroxybenzoate polyprenyltransferase: ubiA (PO860_02745).
3) 4-Hydroxy-3-polyprenylbenzoate <=> 2-Polyprenylphenol. Reaction R04985. No gene is listed for this step.
4) 2-Polyprenylphenol <=> 2-Polyprenyl-6-hydroxyphenol. Reaction R08768. No gene is listed for this step.
